One subsystem of AGORA2 Acinetobacter baumannii OIFC047, a genome-scale metabolic model of Acinetobacter baumannii OIFC047, version 2.01: 7 reactions and 8 genes.

1. Glutamine-Fructose-6-Phosphate Transaminase, EC 2.6.1.16
   D-Fructose 6-phosphate + L-glutamine => D-Glucosamine 6-phosphate + L-glutamate  (cytosol)
   Genes: 903933.3.3137.peg

2. UDP-N-Acetylglucosamine Diphosphorylase, EC 2.7.7.23
   N-Acetyl-D-glucosamine 1-phosphate + H+ + UTP => Diphosphate + UDP-N-acetyl-alpha-D-glucosamine(2-)  (cytosol)
   Genes: 903933.3.3138_5_4.peg

3. UDP-N-acetylglucosamine 2-epimerase, EC 5.1.3.14
   UDP-N-acetyl-alpha-D-glucosamine(2-) <=> UDP-N-acetyl-D-mannosamine  (cytosol)
   Genes: ACIN5047_RS21285 or ACIN5047_RS16675

4. UDP-N-acetyl-D-glucosamine 2-epimerase (Hydrolysis), EC 3.2.1.183, 5.1.3.14, 5.1.3.7
   H2O + UDP-N-acetyl-alpha-D-glucosamine(2-) <=> N-acetyl-D-mannosamine + H+ + UDP  (cytosol)
   Genes: ACIN5047_RS21285 or ACIN5047_RS16675

5. UDP-N-Acetylglucosamine 4-Epimerase, EC 5.1.3.7
   UDP-N-acetyl-alpha-D-glucosamine(2-) <=> UDP-N-acetyl-D-galactosamine(2-)  (cytosol)
   Genes: ACIN5047_RS09830 or ACIN5047_RS21325

6. UDP-N-acetylglucosamine acyltransferase, EC 2.3.1.129
   (R)-3-Hydroxytetradecanoyl-[acyl-carrier protein] + UDP-N-acetyl-alpha-D-glucosamine(2-) <=> acyl carrier protein + UDP-3-O-(3-hydroxytetradecanoyl)-N-acetylglucosamine  (cytosol)
   Genes: ACIN5047_RS18905

7. UDP-N-acetylglucosamine 1-carboxyvinyltransferase (EC 2.5.1.7)
   Phosphoenolpyruvate + UDP-N-acetyl-alpha-D-glucosamine(2-) <=> phosphate + UDP-N-acetyl-3-O-(1-carboxyvinyl)-D-glucosamine  (cytosol)
   Genes: ACIN5047_RS08890

Subsystem: Aminosugar metabolism